One subsystem of Cecum.out.p_ctg.gfa.seq.fa.len.linear.fa.bin.852 (ParkinsonLab/ChickenGIT_modeling), a genome-scale metabolic model of an organism or community that the file does not name: 3 reactions and 3 genes.

1. Acetyl-CoA:L-glutamate N-acetyltransferase, EC 2.3.1.1
   Acetyl-CoA + L-Glutamate => H+ + CoA + N-Acetyl-L-glutamate  (cytosol)
   Genes: sequence_2_544570_545778

2. ATP:N-acetyl-L-glutamate 5-phosphotransferase, EC 2.7.2.8
   ATP + N-Acetyl-L-glutamate <=> ADP + n-acetylglutamyl-phosphate  (cytosol)
   Genes: sequence_2_545866_546699

3. N-acetyl-L-glutamate-5-semialdehyde:NADP+ 5-oxidoreductase (phosphrylating), EC 1.2.1.38
   Phosphate + NADP + 2-Acetamido-5-oxopentanoate <=> H+ + NADPH + n-acetylglutamyl-phosphate  (cytosol)
   Genes: sequence_2_542898_543830

Genes: sequence_2_544570_545778, sequence_2_545866_546699, sequence_2_542898_543830

Subsystem: L-ornithine biosynthesis I